# Cardiolipin Biosynthesis CL(18:1(9Z)/18:1(9Z)/19:0cycw7/16:0) (SMP0670567)

Organism: Escherichia coli (strain SE11)
Category: Metabolite Pathway / Metabolic
Propagated by homology from SMP0642476

## Description
Phospholipids are membrane components in E. coli. The major phospholipids of E. coli are phosphatidylethanolamine, phosphatidylglycerol, and cardiolipin. All phospholipids contain sn-glycerol-3-phosphate esterified with fatty acids at the sn-1 and sn-2 positions. The reaction starts from a glycerone phosphate (dihydroxyacetone phosphate) produced in glycolysis. The glycerone phosphate is transformed into an sn-glycerol 3-phosphate (glycerol 3 phosphate) by NADPH-driven glycerol-3-phosphate dehydrogenase. sn-Glycerol 3-phosphate is transformed to a 1-acyl-sn-glycerol 3-phosphate (lysophosphatidic acid). This can be achieved by an sn-glycerol-3-phosphate acyltransferase that interacts either with a long-chain acyl-CoA or with an acyl-[acp]. The 1-acyl-sn-glycerol 3-phosphate is transformed into a 1,2-diacyl-sn-glycerol 3-phosphate (phosphatidic acid) through a 1-acylglycerol-3-phosphate O-acyltransferase. This compound is then converted into a CPD-diacylglycerol through a CTP phosphatidate cytididyltransferase. CPD-diacylglycerol can be transformed either into an L-1-phosphatidylserine or an L-1-phosphatidylglycerol-phosphate through a phosphatidylserine synthase or a phosphatidylglycerophosphate synthase, respectively. The L-1-phosphatidylserine transforms into L-1-phosphatidylethanolamine through a phosphatidylserine decarboxylase. On the other hand, L-1-phosphatidylglycerol-phosphate gets transformed into an L-1-phosphatidyl-glycerol through a phosphatidylglycerophosphatase. These 2 products combine to produce a cardiolipin and an ethanolamine. The L-1 phosphatidyl-glycerol can also interact with cardiolipin synthase resulting in a glycerol and a cardiolipin.